Peptidoglycan biosynthesis - Flavobacterium psychrophilum Z2
KEGG pathway fpsz00550
Organism: Flavobacterium psychrophilum Z2 (Prokaryotes > Bacteria > Bacteroidota > Flavobacterium)
The steps and any description are KEGG's general ones. This genome's genes are matched to them by orthology.
Class: Metabolism > Glycan biosynthesis and metabolism

Peptidoglycan is a macromolecule made of long aminosugar strands cross-linked by short peptides. It forms the cell wall in bacteria surrounding the cytoplasmic membrane. The glycan strands are typically comprised of repeating N-acetylglucosamine (GlcNAc) and N-acetylmuramic acid (MurNAc) disaccharides. Each MurNAc is linked to a peptide of three to five amino acid residues. Disaccharide subunits are first assembled on the cytoplasmic side of the bacterial membrane on a polyisoprenoid anchor (lipid I and II). Polymerization of disaccharide subunits by transglycosylases and cross-linking of glycan strands by transpeptidases occur on the other side of the membrane. Bacterial cell wall biosynthesis inhibitors form a major class of antibiotics.

Reactions
- UDP-N-acetyl-alpha-D-glucosamine => UDP-N-acetyl-3-(1-carboxyvinyl)-D-glucosamine. Phosphoenolpyruvate + UDP-N-acetyl-alpha-D-glucosamine <=> UDP-N-acetyl-3-(1-carboxyvinyl)-D-glucosamine + Orthophosphate (R00660, EC 2.5.1.7). Catalysed by UDP-N-acetylglucosamine 1-carboxyvinyltransferase: AMR72_05700.
- UDP-N-acetyl-3-(1-carboxyvinyl)-D-glucosamine => UDP-N-acetylmuramate. UDP-N-acetylmuramate + NAD+ <=> UDP-N-acetyl-3-(1-carboxyvinyl)-D-glucosamine + NADH + H+ (R03191, EC 1.3.1.98). Catalysed by UDP-N-acetylmuramate dehydrogenase: AMR72_14400.
- UDP-N-acetylmuramate => UDP-N-acetylmuramoyl-L-alanine. ATP + UDP-N-acetylmuramate + L-Alanine <=> ADP + Orthophosphate + UDP-N-acetylmuramoyl-L-alanine (R03193, EC 6.3.2.8). Catalysed by UDP-N-acetylmuramate--alanine ligase: AMR72_12855.
- UDP-N-acetylmuramoyl-L-alanine => UDP-N-acetylmuramoyl-L-alanyl-D-glutamate. ATP + UDP-N-acetylmuramoyl-L-alanine + D-Glutamate <=> ADP + Orthophosphate + UDP-N-acetylmuramoyl-L-alanyl-D-glutamate (R02783, EC 6.3.2.9). Catalysed by UDP-N-acetylmuramoylalanine--D-glutamate ligase: AMR72_12840.
- UDP-N-acetylmuramoyl-L-alanyl-gamma-D-glutamyl-L-lysine + D-Alanyl-D-alanine => UDPMurNAc(oyl-L-Ala-D-gamma-Glu-L-Lys-D-Ala-D-Ala). ATP + UDP-N-acetylmuramoyl-L-alanyl-gamma-D-glutamyl-L-lysine + D-Alanyl-D-alanine <=> ADP + Orthophosphate + UDPMurNAc(oyl-L-Ala-D-gamma-Glu-L-Lys-D-Ala-D-Ala) (R04573, EC 6.3.2.10). Catalysed by Alr-MurF fusion protein: AMR72_11610; UDP-N-acetylmuramoyl-tripeptide--D-alanyl-D-alanine ligase: AMR72_13225.
- UDPMurNAc(oyl-L-Ala-D-gamma-Glu-L-Lys-D-Ala-D-Ala) + di-trans,poly-cis-Undecaprenyl phosphate => MurAc(oyl-L-Ala-D-gamma-Glu-L-Lys-D-Ala-D-Ala)-diphospho-undecaprenol. UDPMurNAc(oyl-L-Ala-D-gamma-Glu-L-Lys-D-Ala-D-Ala) + di-trans,poly-cis-Undecaprenyl phosphate <=> UMP + MurAc(oyl-L-Ala-D-gamma-Glu-L-Lys-D-Ala-D-Ala)-diphospho-undecaprenol (R05629, EC 2.7.8.13). Catalysed by phospho-N-acetylmuramoyl-pentapeptide-transferase: AMR72_12835.
- MurAc(oyl-L-Ala-D-gamma-Glu-L-Lys-D-Ala-D-Ala)-diphospho-undecaprenol => Undecaprenyl-diphospho-N-acetylmuramoyl-(N-acetylglucosamine)-L-alanyl-gamma-D-glutamyl-L-lysyl-D-alanyl-D-alanine. MurAc(oyl-L-Ala-D-gamma-Glu-L-Lys-D-Ala-D-Ala)-diphospho-undecaprenol + UDP-N-acetyl-alpha-D-glucosamine <=> Undecaprenyl-diphospho-N-acetylmuramoyl-(N-acetylglucosamine)-L-alanyl-gamma-D-glutamyl-L-lysyl-D-alanyl-D-alanine + UDP (R05662, EC 2.4.1.227). Catalysed by UDP-N-acetylglucosamine--N-acetylmuramyl-(pentapeptide) pyrophosphoryl-undecaprenol N-acetylglucosamine transferase: AMR72_12850.
- UDP-N-acetylmuramoyl-L-alanyl-D-glutamate => UDP-N-acetylmuramoyl-L-alanyl-gamma-D-glutamyl-meso-2,6-diaminopimelate. ATP + UDP-N-acetylmuramoyl-L-alanyl-D-glutamate + meso-2,6-Diaminoheptanedioate <=> ADP + Orthophosphate + UDP-N-acetylmuramoyl-L-alanyl-gamma-D-glutamyl-meso-2,6-diaminopimelate (R02788, EC 6.3.2.13). Catalysed by UDP-N-acetylmuramoyl-L-alanyl-D-glutamate--2,6-diaminopimelate ligase: AMR72_12830.
- UDP-N-acetylmuramoyl-L-alanyl-gamma-D-glutamyl-meso-2,6-diaminopimelate + D-Alanyl-D-alanine => UDP-N-acetylmuramoyl-L-alanyl-D-glutamyl-6-carboxy-L-lysyl-D-alanyl-D-alanine. ATP + UDP-N-acetylmuramoyl-L-alanyl-gamma-D-glutamyl-meso-2,6-diaminopimelate + D-Alanyl-D-alanine <=> ADP + Orthophosphate + UDP-N-acetylmuramoyl-L-alanyl-D-glutamyl-6-carboxy-L-lysyl-D-alanyl-D-alanine (R04617, EC 6.3.2.10). Catalysed by Alr-MurF fusion protein: AMR72_11610; UDP-N-acetylmuramoyl-tripeptide--D-alanyl-D-alanine ligase: AMR72_13225.
- UDP-N-acetylmuramoyl-L-alanyl-D-glutamyl-6-carboxy-L-lysyl-D-alanyl-D-alanine + di-trans,poly-cis-Undecaprenyl phosphate => Undecaprenyl-diphospho-N-acetylmuramoyl-L-alanyl-D-glutamyl-meso-2,6-diaminopimeloyl-D-alanyl-D-alanine. UDP-N-acetylmuramoyl-L-alanyl-D-glutamyl-6-carboxy-L-lysyl-D-alanyl-D-alanine + di-trans,poly-cis-Undecaprenyl phosphate <=> UMP + Undecaprenyl-diphospho-N-acetylmuramoyl-L-alanyl-D-glutamyl-meso-2,6-diaminopimeloyl-D-alanyl-D-alanine (R05630, EC 2.7.8.13). Catalysed by phospho-N-acetylmuramoyl-pentapeptide-transferase: AMR72_12835.
- Undecaprenyl-diphospho-N-acetylmuramoyl-L-alanyl-D-glutamyl-meso-2,6-diaminopimeloyl-D-alanyl-D-alanine => Undecaprenyl-diphospho-N-acetylmuramoyl-(N-acetylglucosamine)-L-alanyl-D-glutamyl-meso-2,6-diaminopimeloyl-D-alanyl-D-alanine. Undecaprenyl-diphospho-N-acetylmuramoyl-L-alanyl-D-glutamyl-meso-2,6-diaminopimeloyl-D-alanyl-D-alanine + UDP-N-acetyl-alpha-D-glucosamine <=> Undecaprenyl-diphospho-N-acetylmuramoyl-(N-acetylglucosamine)-L-alanyl-D-glutamyl-meso-2,6-diaminopimeloyl-D-alanyl-D-alanine + UDP (R05032, EC 2.4.1.227). Catalysed by UDP-N-acetylglucosamine--N-acetylmuramyl-(pentapeptide) pyrophosphoryl-undecaprenol N-acetylglucosamine transferase: AMR72_12850.
- UDP-N-acetyl-3-(1-carboxyvinyl)-D-glucosamine => UDP-N-acetylmuramate. UDP-N-acetylmuramate + NADP+ <=> UDP-N-acetyl-3-(1-carboxyvinyl)-D-glucosamine + NADPH + H+ (R03192, EC 1.3.1.98). Catalysed by UDP-N-acetylmuramate dehydrogenase: AMR72_14400.
- D-Alanine <=> D-Alanyl-D-alanine. ATP + 2 D-Alanine <=> ADP + Orthophosphate + D-Alanyl-D-alanine (R01150, EC 6.3.2.4). Catalysed by D-alanine-D-alanine ligase: AMR72_04580.
- trans,trans-Farnesyl diphosphate => di-trans,poly-cis-Undecaprenyl diphosphate. trans,trans-Farnesyl diphosphate + 8 Isopentenyl diphosphate <=> di-trans,poly-cis-Undecaprenyl diphosphate + 8 Diphosphate (R06447, EC 2.5.1.31). Catalysed by undecaprenyl diphosphate synthase: AMR72_12300.
- di-trans,poly-cis-Undecaprenyl diphosphate => di-trans,poly-cis-Undecaprenyl phosphate. di-trans,poly-cis-Undecaprenyl diphosphate + H2O <=> di-trans,poly-cis-Undecaprenyl phosphate + Orthophosphate (R05627, EC 3.6.1.27). Catalysed by undecaprenyl-diphosphatase: AMR72_08240; undecaprenyl-diphosphatase: AMR72_12705.

Other genes on the map
- AMR72_11560: peptidoglycan transglycosylase [K03814; EC 2.4.99.28]
- AMR72_09835: penicillin-binding protein [K05366; EC 2.4.99.28, 3.4.16.4]
- AMR72_11895: penicillin-binding protein [K05367; EC 2.4.99.28]
- AMR72_07425: penicillin-binding protein [K05515; EC 3.4.16.4]
- AMR72_12825: penicillin-binding protein [K03587; EC 3.4.16.4]
